One subsystem of AGORA2 Escherichia coli KTE191, a genome-scale metabolic model of Escherichia coli KTE191, version 2.01: 4 reactions and 6 genes.

- 4-hydroxybenzoate + proton ⇌ Carbon dioxide + Phenol in the cytosol. 4 hydroxybenzoate carboxy lyase phenol forming, encoded by A13S_RS23600. MetaNetX MNXR7063.
- 4-nitrophenyl phosphate(2-) + Water → proton + hydrogenphosphate + 4-Hydroxynitrobenzene, p-Nitrophenol in the cytosol. 4-Nitrophenyl phosphate phosphohydrolase (EC 3.1.3.1, 3.1.3.2, 3.1.3.41), encoded by (A13S_RS20235 or WP_000814404.1) or WP_000114252.1. MetaNetX MNXR6332.
- anthranilate + ATP ⇌ N-Adenylylanthranilate + Diphosphate in the cytosol. ATP:anthranilate N-adenylyltransferase, encoded by A13S_RS21195.
- Benzamide + Water → benzoate + Ammonium in the cytosol. Acylamide aminohydrolase (EC 3.5.1.4), encoded by A13S_RS20820. MetaNetX MNXR93869.

Genes: A13S_RS23600, A13S_RS20235, WP_000814404.1, WP_000114252.1, A13S_RS21195, A13S_RS20820

Subsystem: Aminobenzoate degradation